1-Acyl-sn-glycero-3-phosphoglycerol (N-C12:0) metabolism (SMP0696846)

Organism: Aeromonas caviae
Category: Metabolite Pathway / Metabolic
Propagated by homology from SMP0653493

Description:
The metabolism of 1-Acyl-sn-glycero-3-phosphoethanolamine compounds represents a tightly coordinated sequence of biosynthetic and degradative processes that connect lipid metabolism with central carbon pathways such as glycolysis. The pathway typically begins with the formation of glycerol 3-phosphate, generated through the NADPH-dependent reduction of dihydroxyacetone phosphate (DHAP) by glycerol-3-phosphate dehydrogenase, linking the lipid pathway to glycolytic intermediates. This glycerol 3-phosphate then serves as a foundational scaffold for phospholipid biosynthesis. In the first acylation step, glycerol-3-phosphate acyltransferase transfers an acyl group from a corresponding acyl-CoA (such as lauroyl-, myristoyl-, or palmitoyl-CoA) to the sn-1 position, producing a lysophosphatidic acid (LysoPA) species. A second acyl chain, typically unsaturated, is added at the sn-2 position by 1-acylglycerol-3-phosphate O-acyltransferase, forming a fully acylated phosphatidic acid (PA). This PA is then activated by CDP-diglyceride synthetase using cytidine triphosphate (CTP) to yield CDP-diacylglycerol (CDP-DG), a key intermediate in the biosynthesis of phospholipids. Through the action of phosphatidylserine synthase, L-serine is incorporated to form phosphatidylserine (PS), which is subsequently decarboxylated by phosphatidylserine decarboxylase to produce phosphatidylethanolamine (PE). This PE can then undergo N-acylation of its ethanolamine headgroup, catalyzed by phospholipase A1, which transfers an additional acyl group (often saturated) from an acyl-CoA to form 1-Acyl-sn-glycero-3-phosphoethanolamine (N-acyl-PE). At this point, the N-acyl-PE molecule may function as a membrane-associated signaling or structural lipid. However, it can also be routed back into central metabolism. Glycerophosphoryl diester phosphodiesterase hydrolyzes the compound to yield 1-acyl-sn-glycerol 3-phosphate, ethanolamine, and a proton. The liberated ethanolamine is further catabolized by ethanolamine ammonia-lyase, which converts it into acetaldehyde and ammonia. Acetaldehyde is then oxidized by acetaldehyde dehydrogenase in the presence of NAD⁺ and Coenzyme A to form acetyl-CoA, a core metabolic intermediate that feeds directly into the TCA cycle or glycolysis via the acetyl-CoA.